Bacterial invasion of epithelial cells - Staphylococcus aureus subsp. aureus MSSA476 (MSSA)
KEGG pathway sas05100
Organism: Staphylococcus aureus subsp. aureus MSSA476 (MSSA) (Prokaryotes > Bacteria > Bacilli > Staphylococcus)
Derived from the reference map by orthology, which does not show that the pathway is active here.
Class: Human Diseases > Infectious disease: bacterial

## Genes
  SAS2388: fibronectin-binding protein precursor [K13732]
  fnbB (SAS2387): fibronectin-binding protein precursor [K13733]
